One subsystem of SRR9220802.asm1 (Gibbons-Lab/2021_microbiome_course_data), a genome-scale metabolic model of an organism or community that the file does not name: 12 reactions and 11 genes.
The model file names no subsystems; reactions are grouped by the subsystem or pathway that their identifiers have in BiGG, VMH, KEGG or MetaCyc, so a group may be only a fragment of its pathway.

- Cellobiose + H2O ⇌ 2 D-Glucose in the cytosol. Beta-glucosidase (EC 3.2.1.21, 3.2.1.74), encoded by k141_21_186 or k141_21_190.
- H2O + Maltose 6'-phosphate ⇌ D-Glucose 6-phosphate + D-Glucose in the cytosol. Maltose 6  phosphate glucosidase (EC 3.2.1.122), no gene assigned.
- H2O + Sucrose 6-phosphate → Beta-D-fructose + D-Glucose 6-phosphate in the cytosol. FFSD_2, encoded by k141_21_141.
- 4 ADPglucose → 4 ADP + Glycogen 4 units linear glucan + 4 H+ in the cytosol. Glycogen synthase  ADPGlc   4 units, no gene assigned.
- Glycogen 4 units linear glucan → Branching glycogen 4 units in the cytosol. 1 4 alpha glucan branching enzyme  glyg4n   bglyg4n, encoded by k141_16_318.
- Branching glycogen 4 units → Glycogen 4 units linear glucan in the cytosol. Glycogen debranching enzyme  bglyg4n   glyg4n, encoded by k141_16_289.
- Branching glycogen 4 units + H2O → Maltotetraose in the cytosol. Isoamylase, encoded by k141_16_289.
- ATP + Maltose ⇌ ADP + H+ + Alpha-maltose 1-phosphate in the cytosol. RXN-12960, encoded by k141_0_6.
- 2 Alpha-maltose 1-phosphate → Glycogen 4 units linear glucan + 2 Phosphate in the cytosol. Maltosyltransferase  4 units specific, encoded by k141_7_50.
- H2O + Maltose → 2 D-Glucose in the cytosol. Alpha glucosidase (EC 3.2.1.20), encoded by k141_0_43 or k141_0_6 or k141_6_9.
- Maltose + Phosphate → H2O + Maltose 6'-phosphate in the cytosol. MNXR86162, encoded by k141_26_125.
- Beta D Glucose 1 phosphate → D-Glucose 6-phosphate in the cytosol. PGMT_2, encoded by k141_12_24.

Subsystem: Starch and sucrose metabolism